Nitrogen metabolism in Yarrowia lipolytica
Subsystem of Genome-scale model of Yarrowia lipolytica W29 (yhong075-sketch/iyali26_gem), a genome-scale metabolic model of Yarrowia lipolytica. It holds 4 reactions and 1 gene.

1. bicarbonate formation (R1024), EC 4.2.1.1
   H2O + carbon dioxide <=> H+_p+1 + bicarbonate  (mitochondria)

2. bicarbonate formation (R1026), EC 4.2.1.1
   H2O + carbon dioxide <=> H+_p+1 + bicarbonate  (cytoplasm)
   Genes: YALI1_F28274g

3. carbonate hydro-lyase (carbon-dioxide-forming); carbonic acid hydro-lyase (R2202), EC 4.2.1.1
   H+_p+1 + bicarbonate <=> H2O + carbon dioxide  (cytoplasm)
   Genes: YALI1_F28274g
   Rhea 10748, 10749; KEGG R00132, R10092; MetaNetX MNXR100482

4. bicarbonate formation (R1027), EC 4.2.1.1
   H2O + carbon dioxide => H+_p+1 + bicarbonate  (extracellular) Closed in the default model.